Propanoate metabolism in Marvinbryantia formatexigens DSM 14469
Subsystem of 478749.18 (emmamglass/ProbioticsAndWomensHealth), a genome-scale metabolic model of Marvinbryantia formatexigens DSM 14469. It holds 5 reactions and 10 genes.
The model file names no subsystems; reactions are grouped by the subsystem or pathway that their identifiers have in BiGG, VMH, KEGG or MetaCyc, so a group may be only a fragment of its pathway.
Identifiers like rob:CK5_24860 are KEGG genes, often of other species, which seem to stand in for this genome's matching genes.

1. PTAALT-RXN (rxn28107_c), EC 2.3.1.-, 2.3.1.222, 2.3.1.8
   Propionyl-CoA + Phosphate ⇌ CoA + Propionyl phosphate  (cytosol)
   Genes: rob:CK5_24860 or csci:HDCHBGLK_01654 or fpla:A4U99_13275 or rtg:NCTC13098_06494

2. ATP:propanoate phosphotransferase (rxn28091_c), EC 2.7.2.1, 2.7.2.15
   Propionate + ATP ⇌ ADP + Propionyl phosphate  (cytosol)
   Genes: cls:CXIVA_20630

3. Propane-1,3-diol:NAD+ 1-oxidoreductase (rxn01710_c), EC 1.1.1.1, 1.1.1.202
   Propanal + NADH + H+ ⇌ Optal + NAD  (cytosol)
   Genes: fpla:A4U99_13345

4. Glycerone-Phosphate Phosphate-Lyase (Methylglyoxal-Forming) (rxn00748_c), EC 4.2.3.3
   Glycerone-phosphate → Phosphate + 2-Oxopropanal  (cytosol)
   Genes: rho:RHOM_07660 or capr:EQM14_02460 or byl:A4V09_06065

5. 2-Hydroxybutyrate:NAD+ oxidoreductase (rxn00741_c), EC 1.1.1.27
   2-Hydroxybutyrate + NAD ⇌ NADH + H+ + 2-Oxobutyrate  (cytosol)
   Genes: byl:A4V09_16730

Genes: rob:CK5_24860, csci:HDCHBGLK_01654, fpla:A4U99_13275, rtg:NCTC13098_06494, fpla:A4U99_13345, rho:RHOM_07660, capr:EQM14_02460, byl:A4V09_06065, cls:CXIVA_20630, byl:A4V09_16730